# Biosynthesis of cofactors - Arcticibacterium luteifluviistationis
KEGG pathway als01240
Organism: Arcticibacterium luteifluviistationis (Prokaryotes > Bacteria > Bacteroidota > Arcticibacterium)
Derived from the reference map by orthology, which does not show that the pathway is active here.
Class: Pathway map

[Heme biosynthesis, plants and bacteria, glutamate => heme (module M00121, complete in this genome)]
1) L-Glutamate => L-Glutamyl-tRNA(Glu). tRNA(Glu) + L-Glutamate + ATP <=> L-Glutamyl-tRNA(Glu) + Diphosphate + AMP (R05578, EC 6.1.1.17). Catalysed by glutamyl-tRNA synthetase: DJ013_07305.
2) L-Glutamyl-tRNA(Glu) => (S)-4-Amino-5-oxopentanoate. L-Glutamyl-tRNA(Glu) + NADPH + H+ <=> (S)-4-Amino-5-oxopentanoate + tRNA(Glu) + NADP+ (R04109, EC 1.2.1.70). Catalysed by glutamyl-tRNA reductase: DJ013_06355.
3) (S)-4-Amino-5-oxopentanoate => 5-Aminolevulinate. 5-Aminolevulinate <=> (S)-4-Amino-5-oxopentanoate (R02272, EC 5.4.3.8). Catalysed by glutamate-1-semialdehyde 2,1-aminomutase: hemL (DJ013_12095).
4) 5-Aminolevulinate => Porphobilinogen. 2 5-Aminolevulinate <=> Porphobilinogen + 2 H2O (R00036, EC 4.2.1.24). Catalysed by porphobilinogen synthase: DJ013_19115.
5) Porphobilinogen => Hydroxymethylbilane. 4 Porphobilinogen + H2O <=> Hydroxymethylbilane + 4 Ammonia (R00084, EC 2.5.1.61). Catalysed by hydroxymethylbilane synthase: DJ013_09145.
6) Hydroxymethylbilane => Uroporphyrinogen III. Hydroxymethylbilane <=> Uroporphyrinogen III + H2O (R03165, EC 4.2.1.75). Catalysed by uroporphyrinogen-III synthase: DJ013_13025.
7) Uroporphyrinogen III => Coproporphyrinogen III. Uroporphyrinogen III <=> Coproporphyrinogen III + 4 CO2 (R03197, EC 4.1.1.37). Catalysed by uroporphyrinogen decarboxylase: hemE (DJ013_14505).
8) Coproporphyrinogen III => Protoporphyrinogen IX. Coproporphyrinogen III + Oxygen <=> Protoporphyrinogen IX + 2 CO2 + 2 H2O (R03220, EC 1.3.3.3). Catalysed by coproporphyrinogen III oxidase: DJ013_01360. Alternatively: Coproporphyrinogen III + 2 S-Adenosyl-L-methionine <=> Protoporphyrinogen IX + 2 CO2 + 2 L-Methionine + 2 5'-Deoxyadenosine (R06895, EC 1.3.98.3). Catalysed by oxygen-independent coproporphyrinogen III oxidase: hemN (DJ013_15540).
9) Protoporphyrinogen IX => Protoporphyrin. Protoporphyrinogen IX + 3 Acceptor <=> Protoporphyrin + 3 Reduced acceptor (R12605, EC 1.3.99.-). Catalysed by protoporphyrinogen IX oxidase: hemJ (DJ013_03355).
10) Protoporphyrin => Heme. Protoporphyrin + Fe2+ <=> Heme + 2 H+ (R00310, EC 4.98.1.1). Catalysed by protoporphyrin/coproporphyrin ferrochelatase: DJ013_06615.

[Tetrahydrofolate biosynthesis, GTP => THF (module M00126, complete in this genome)]
1) GTP => Formamidopyrimidine nucleoside triphosphate. GTP + H2O <=> Formamidopyrimidine nucleoside triphosphate (R00428, EC 3.5.4.16). Catalysed by GTP cyclohydrolase IA: DJ013_01670.
2) Formamidopyrimidine nucleoside triphosphate => 2,5-Diaminopyrimidine nucleoside triphosphate. Formamidopyrimidine nucleoside triphosphate + H2O <=> 2,5-Diaminopyrimidine nucleoside triphosphate + Formate (R05046, EC 3.5.4.16). Catalysed by GTP cyclohydrolase IA: DJ013_01670.
3) 2,5-Diaminopyrimidine nucleoside triphosphate <=> 2,5-Diamino-6-(5'-triphosphoryl-3',4'-trihydroxy-2'-oxopentyl)-amino-4-oxopyrimidine (R05048, EC 3.5.4.16). Catalysed by GTP cyclohydrolase IA: DJ013_01670.
4) 2,5-Diamino-6-(5'-triphosphoryl-3',4'-trihydroxy-2'-oxopentyl)-amino-4-oxopyrimidine => 7,8-Dihydroneopterin 3'-triphosphate. 7,8-Dihydroneopterin 3'-triphosphate + H2O <=> 2,5-Diamino-6-(5'-triphosphoryl-3',4'-trihydroxy-2'-oxopentyl)-amino-4-oxopyrimidine (R04639, EC 3.5.4.16). Catalysed by GTP cyclohydrolase IA: DJ013_01670.
5) 7,8-Dihydroneopterin 3'-triphosphate => Dihydroneopterin phosphate. Reaction R04638. No gene is listed for this step.
6) Dihydroneopterin phosphate => 7,8-Dihydroneopterin. Reaction R04621. No gene is listed for this step.
* Alternative to steps 5-6: 7,8-Dihydroneopterin 3'-triphosphate => 7,8-Dihydroneopterin. 7,8-Dihydroneopterin 3'-triphosphate + 3 H2O <=> 7,8-Dihydroneopterin + 3 Orthophosphate (R04620, EC 3.1.3.1). Catalysed by alkaline phosphatase: DJ013_13885, DJ013_13890; alkaline phosphatase D: DJ013_01515, DJ013_20475.
7) 7,8-Dihydroneopterin => 6-(Hydroxymethyl)-7,8-dihydropterin. 7,8-Dihydroneopterin <=> Glycolaldehyde + 6-(Hydroxymethyl)-7,8-dihydropterin (R03504, EC 4.1.2.25). Catalysed by 7,8-dihydroneopterin aldolase/epimerase/oxygenase: folB (DJ013_13475); dihydroneopterin aldolase / 2-amino-4-hydroxy-6-hydroxymethyldihydropteridine diphosphokinase: folK (DJ013_10920).
8) 6-(Hydroxymethyl)-7,8-dihydropterin => 6-Hydroxymethyl-7,8-dihydropterin diphosphate. ATP + 6-(Hydroxymethyl)-7,8-dihydropterin <=> AMP + 6-Hydroxymethyl-7,8-dihydropterin diphosphate (R03503, EC 2.7.6.3). Catalysed by 2-amino-4-hydroxy-6-hydroxymethyldihydropteridine diphosphokinase: folK.
9) From the product of step 7: 6-(Hydroxymethyl)-7,8-dihydropterin => Dihydropteroate. 6-(Hydroxymethyl)-7,8-dihydropterin + 4-Aminobenzoate <=> Dihydropteroate + H2O (R03066, EC 2.5.1.15). Catalysed by dihydropteroate synthase: folP (DJ013_07870).
10) From the product of step 8: 6-Hydroxymethyl-7,8-dihydropterin diphosphate => Dihydropteroate. 6-Hydroxymethyl-7,8-dihydropterin diphosphate + 4-Aminobenzoate <=> Diphosphate + Dihydropteroate (R03067, EC 2.5.1.15). Catalysed by dihydropteroate synthase: folP.
11) Dihydropteroate => Dihydrofolate. ATP + Dihydropteroate + L-Glutamate <=> ADP + Orthophosphate + Dihydrofolate (R02237, EC 6.3.2.12, 6.3.2.17). Catalysed by dihydrofolate synthase / folylpolyglutamate synthase: DJ013_01185.
12) Dihydrofolate <=> Tetrahydrofolate. Tetrahydrofolate + NAD+ <=> Dihydrofolate + NADH + H+ (R00936, EC 1.5.1.3). Catalysed by dihydrofolate reductase: DJ013_21975. Alternatively: Tetrahydrofolate + NADP+ <=> Dihydrofolate + NADPH + H+ (R00939, EC 1.5.1.3). Catalysed by dihydrofolate reductase: DJ013_21975.

[Pyrimidine ribonucleotide biosynthesis, UMP => UDP/UTP,CDP/CTP (module M00052, complete in this genome)]
1) UMP <=> UDP. ATP + UMP <=> ADP + UDP (R00158, EC 2.7.4.22). Catalysed by uridylate kinase: DJ013_14220.
2) UDP <=> UTP. ATP + UDP <=> ADP + UTP (R00156, EC 2.7.4.6). Catalysed by nucleoside-diphosphate kinase: DJ013_17240.
3) UTP => CTP. ATP + UTP + Ammonia <=> ADP + Orthophosphate + CTP (R00571, EC 6.3.4.2). Catalysed by CTP synthase: DJ013_11155. Alternatively: ATP + UTP + L-Glutamine + H2O <=> ADP + Orthophosphate + CTP + L-Glutamate (R00573, EC 6.3.4.2). Catalysed by CTP synthase: DJ013_11155.
4) CTP <=> CDP. ATP + CDP <=> ADP + CTP (R00570, EC 2.7.4.6). Catalysed by nucleoside-diphosphate kinase: DJ013_17240.

[NAD biosynthesis, aspartate => quinolinate => NAD (module M00115, complete in this genome)]
1) L-Aspartate => Iminoaspartate. L-Aspartate + Oxygen <=> Iminoaspartate + Hydrogen peroxide (R00481, EC 1.4.3.16). Catalysed by L-aspartate oxidase: DJ013_07170.
2) Iminoaspartate => Quinolinate. Quinolinate + 2 H2O + Orthophosphate <=> Iminoaspartate + Glycerone phosphate (R04292, EC 2.5.1.72). Catalysed by quinolinate synthase: DJ013_17720.
3) Quinolinate => Nicotinate D-ribonucleotide. Nicotinate D-ribonucleotide + Diphosphate + CO2 <=> Quinolinate + 5-Phospho-alpha-D-ribose 1-diphosphate (R03348, EC 2.4.2.19). Catalysed by nicotinate-nucleotide pyrophosphorylase (carboxylating): nadC (DJ013_15910).
4) Nicotinate D-ribonucleotide => Deamino-NAD+. ATP + Nicotinate D-ribonucleotide <=> Diphosphate + Deamino-NAD+ (R03005, EC 2.7.7.18). Catalysed by nicotinate-nucleotide adenylyltransferase: DJ013_13990.
5) Deamino-NAD+ => NAD+. ATP + Deamino-NAD+ + L-Glutamine + H2O <=> AMP + Diphosphate + NAD+ + L-Glutamate (R00257, EC 6.3.5.1). Catalysed by NAD+ synthase (glutamine-hydrolysing): nadE (DJ013_09245).

[Coenzyme A biosynthesis, pantothenate => CoA (module M00120, complete in this genome)]
1) Pantothenate => D-4'-Phosphopantothenate. ATP + Pantothenate <=> ADP + D-4'-Phosphopantothenate (R03018, EC 2.7.1.33). Catalysed by type III pantothenate kinase: DJ013_03455, DJ013_13985.
2) D-4'-Phosphopantothenate => (R)-4'-Phosphopantothenoyl-L-cysteine. CTP + D-4'-Phosphopantothenate + L-Cysteine <=> CMP + Diphosphate + (R)-4'-Phosphopantothenoyl-L-cysteine (R04231, EC 6.3.2.5). Catalysed by phosphopantothenoylcysteine decarboxylase / phosphopantothenate---cysteine ligase: coaBC (DJ013_02380).
3) (R)-4'-Phosphopantothenoyl-L-cysteine => Pantetheine 4'-phosphate. (R)-4'-Phosphopantothenoyl-L-cysteine <=> Pantetheine 4'-phosphate + CO2 (R03269, EC 4.1.1.36). Catalysed by phosphopantothenoylcysteine decarboxylase / phosphopantothenate---cysteine ligase: coaBC.
4) Pantetheine 4'-phosphate => Dephospho-CoA. ATP + Pantetheine 4'-phosphate <=> Diphosphate + Dephospho-CoA (R03035, EC 2.7.7.3). Catalysed by pantetheine-phosphate adenylyltransferase: DJ013_12755.
5) Dephospho-CoA => CoA. ATP + Dephospho-CoA <=> ADP + CoA (R00130, EC 2.7.1.24). Catalysed by dephospho-CoA kinase: coaE (DJ013_00010).

[Adenine ribonucleotide biosynthesis, IMP => ADP,ATP (module M00049, complete in this genome)]
1) IMP => N6-(1,2-Dicarboxyethyl)-AMP. GTP + IMP + L-Aspartate <=> GDP + Orthophosphate + N6-(1,2-Dicarboxyethyl)-AMP (R01135, EC 6.3.4.4). Catalysed by adenylosuccinate synthase: DJ013_06435.
2) N6-(1,2-Dicarboxyethyl)-AMP => AMP. N6-(1,2-Dicarboxyethyl)-AMP <=> Fumarate + AMP (R01083, EC 4.3.2.2). Catalysed by adenylosuccinate lyase: DJ013_17865.
3) AMP => ADP. ATP + AMP <=> 2 ADP (R00127, EC 2.7.4.3). Catalysed by adenylate kinase: DJ013_21350.
4) ADP => ATP. ATP + NDP <=> ADP + Nucleoside triphosphate (R00331, EC 2.7.4.6). Catalysed by nucleoside-diphosphate kinase: DJ013_17240.

[Lipoic acid biosynthesis, plants and bacteria, octanoyl-ACP => dihydrolipoyl-E2/H (module M00881, complete in this genome)]
1) Octanoyl-[acp] => [Lipoyl-carrier protein E2]-N6-octanoyl-L-lysine. Octanoyl-[acp] + Lipoyl-carrier protein E2 <=> [Lipoyl-carrier protein E2]-N6-octanoyl-L-lysine + Acyl-carrier protein (R12427, EC 2.3.1.181). Catalysed by lipoyl(octanoyl) transferase: DJ013_17220.
2) [Lipoyl-carrier protein E2]-N6-octanoyl-L-lysine => Enzyme N6-(dihydrolipoyl)lysine. [Lipoyl-carrier protein E2]-N6-octanoyl-L-lysine + [Fe-S] cluster scaffold protein carrying a [4Fe-4S]2+ cluster + 2 S-Adenosyl-L-methionine + 2 Reduced [2Fe-2S] ferredoxin + 8 H+ <=> Enzyme N6-(dihydrolipoyl)lysine + [Fe-S] cluster scaffold protein + 2 Hydrogen sulfide + 4 Fe2+ + 2 L-Methionine + 2 5'-Deoxyadenosine + 2 Oxidized [2Fe-2S] ferredoxin (R12423, EC 2.8.1.8). Catalysed by lipoyl synthase: lipA (DJ013_06495).
3) From the substrate of step 1: Octanoyl-[acp] => [Glycine cleavage system H]-N6-octanoyl-L-lysine. Octanoyl-[acp] + Glycine cleavage system H <=> [Glycine cleavage system H]-N6-octanoyl-L-lysine + Acyl-carrier protein (R12428, EC 2.3.1.181). Catalysed by lipoyl(octanoyl) transferase: DJ013_17220.
4) [Glycine cleavage system H]-N6-octanoyl-L-lysine => Dihydrolipoylprotein. [Glycine cleavage system H]-N6-octanoyl-L-lysine + [Fe-S] cluster scaffold protein carrying a [4Fe-4S]2+ cluster + 2 S-Adenosyl-L-methionine + 2 Reduced [2Fe-2S] ferredoxin + 8 H+ <=> Dihydrolipoylprotein + [Fe-S] cluster scaffold protein + 2 Hydrogen sulfide + 4 Fe2+ + 2 L-Methionine + 2 5'-Deoxyadenosine + 2 Oxidized [2Fe-2S] ferredoxin (R12424, EC 2.8.1.8). Catalysed by lipoyl synthase: lipA.

[Riboflavin biosynthesis, plants and bacteria, GTP => riboflavin/FMN/FAD (module M00125, partly present)]
1) GTP => 2,5-Diamino-6-(5-phospho-D-ribosylamino)pyrimidin-4(3H)-one. GTP + 4 H2O <=> Formate + 2,5-Diamino-6-(5-phospho-D-ribosylamino)pyrimidin-4(3H)-one + 2 Orthophosphate (R00425, EC 3.5.4.25). Catalysed by 3,4-dihydroxy 2-butanone 4-phosphate synthase / GTP cyclohydrolase II: DJ013_00030.
2) 2,5-Diamino-6-(5-phospho-D-ribosylamino)pyrimidin-4(3H)-one => 5-Amino-6-(5'-phosphoribosylamino)uracil. 2,5-Diamino-6-(5-phospho-D-ribosylamino)pyrimidin-4(3H)-one + H2O <=> 5-Amino-6-(5'-phosphoribosylamino)uracil + Ammonia (R03459, EC 3.5.4.26). Catalysed by diaminohydroxyphosphoribosylaminopyrimidine deaminase / 5-amino-6-(5-phosphoribosylamino)uracil reductase: ribD (DJ013_14820).
3) 5-Amino-6-(5'-phosphoribosylamino)uracil => 5-Amino-6-(5'-phospho-D-ribitylamino)uracil. 5-Amino-6-(5'-phospho-D-ribitylamino)uracil + NADP+ <=> 5-Amino-6-(5'-phosphoribosylamino)uracil + NADPH + H+ (R03458, EC 1.1.1.193). Catalysed by diaminohydroxyphosphoribosylaminopyrimidine deaminase / 5-amino-6-(5-phosphoribosylamino)uracil reductase: ribD.
4) 5-Amino-6-(5'-phospho-D-ribitylamino)uracil => 5-Amino-6-(1-D-ribitylamino)uracil. Reaction R07280. No gene is listed for this step.
5) New starting compound: D-Ribulose 5-phosphate => L-3,4-Dihydroxybutan-2-one 4-phosphate. D-Ribulose 5-phosphate <=> L-3,4-Dihydroxybutan-2-one 4-phosphate + Formate (R07281, EC 4.1.99.12). Catalysed by 3,4-dihydroxy 2-butanone 4-phosphate synthase / GTP cyclohydrolase II: DJ013_00030.
6) 5-Amino-6-(1-D-ribitylamino)uracil + L-3,4-Dihydroxybutan-2-one 4-phosphate => 6,7-Dimethyl-8-(D-ribityl)lumazine. 5-Amino-6-(1-D-ribitylamino)uracil + L-3,4-Dihydroxybutan-2-one 4-phosphate <=> 6,7-Dimethyl-8-(D-ribityl)lumazine + 2 H2O + Orthophosphate (R04457, EC 2.5.1.78). Catalysed by 6,7-dimethyl-8-ribityllumazine synthase: DJ013_16720.
7) 6,7-Dimethyl-8-(D-ribityl)lumazine => Riboflavin. 2 6,7-Dimethyl-8-(D-ribityl)lumazine <=> Riboflavin + 5-Amino-6-(1-D-ribitylamino)uracil (R00066, EC 2.5.1.9). Catalysed by riboflavin synthase: DJ013_03390.
8) Riboflavin => FMN. ATP + Riboflavin <=> ADP + FMN (R00549, EC 2.7.1.26). Catalysed by riboflavin kinase / FMN adenylyltransferase: DJ013_03775.
9) FMN => FAD. ATP + FMN <=> Diphosphate + FAD (R00161, EC 2.7.7.2). Catalysed by riboflavin kinase / FMN adenylyltransferase: DJ013_03775.

[Pimeloyl-ACP biosynthesis, BioC-BioH pathway, malonyl-ACP => pimeloyl-ACP (module M00572, partly present)]
1) Malonyl-[acyl-carrier protein] => Malonyl-[acp] methyl ester. Reaction R09543. No gene is listed for this step.
2) Malonyl-[acp] methyl ester => 3-Ketoglutaryl-[acp] methyl ester. Malonyl-[acp] methyl ester + Malonyl-[acyl-carrier protein] <=> 3-Ketoglutaryl-[acp] methyl ester + CO2 + Acyl-carrier protein (R10115, EC 2.3.1.179, 2.3.1.41). Catalysed by 3-oxoacyl-[acyl-carrier-protein] synthase I: DJ013_13725, DJ013_13750; 3-oxoacyl-[acyl-carrier-protein] synthase II: DJ013_13710, fabF (DJ013_15280).
3) 3-Ketoglutaryl-[acp] methyl ester => 3-Hydroxyglutaryl-[acp] methyl ester. 3-Ketoglutaryl-[acp] methyl ester + NADPH + H+ <=> 3-Hydroxyglutaryl-[acp] methyl ester + NADP+ (R10116, EC 1.1.1.100). Catalysed by 3-oxoacyl-[acyl-carrier protein] reductase: fabG (DJ013_01110), DJ013_04235, DJ013_07255, DJ013_09510, DJ013_13760, fabG (DJ013_17085), DJ013_20480, DJ013_20525.
4) 3-Hydroxyglutaryl-[acp] methyl ester => Enoylglutaryl-[acp] methyl ester. 3-Hydroxyglutaryl-[acp] methyl ester <=> Enoylglutaryl-[acp] methyl ester + H2O (R10117, EC 4.2.1.59). Catalysed by 3-hydroxyacyl-[acyl-carrier-protein] dehydratase: DJ013_13685.
5) Enoylglutaryl-[acp] methyl ester => Glutaryl-[acp] methyl ester. Enoylglutaryl-[acp] methyl ester + NADPH + H+ <=> Glutaryl-[acp] methyl ester + NADP+ (R10118, EC 1.3.1.10). Catalysed by enoyl-[acyl-carrier protein] reductase I: DJ013_17635.
6) Glutaryl-[acp] methyl ester => 3-Ketopimeloyl-[acp] methyl ester. Glutaryl-[acp] methyl ester + Malonyl-[acyl-carrier protein] <=> 3-Ketopimeloyl-[acp] methyl ester + CO2 + Acyl-carrier protein (R10119, EC 2.3.1.179, 2.3.1.41). Catalysed by 3-oxoacyl-[acyl-carrier-protein] synthase I: DJ013_13725, DJ013_13750; 3-oxoacyl-[acyl-carrier-protein] synthase II: DJ013_13710, fabF.
7) 3-Ketopimeloyl-[acp] methyl ester => 3-Hydroxypimeloyl-[acp] methyl ester. 3-Ketopimeloyl-[acp] methyl ester + NADPH + H+ <=> 3-Hydroxypimeloyl-[acp] methyl ester + NADP+ (R10120, EC 1.1.1.100). Catalysed by 3-oxoacyl-[acyl-carrier protein] reductase: fabG, DJ013_04235, DJ013_07255, DJ013_09510, DJ013_13760, DJ013_20480, DJ013_20525.
8) 3-Hydroxypimeloyl-[acp] methyl ester => Enoylpimeloyl-[acp] methyl ester. 3-Hydroxypimeloyl-[acp] methyl ester <=> Enoylpimeloyl-[acp] methyl ester + H2O (R10121, EC 4.2.1.59). Catalysed by 3-hydroxyacyl-[acyl-carrier-protein] dehydratase: DJ013_13685.
9) Enoylpimeloyl-[acp] methyl ester => Pimeloyl-[acyl-carrier protein] methyl ester. Enoylpimeloyl-[acp] methyl ester + NADPH + H+ <=> Pimeloyl-[acyl-carrier protein] methyl ester + NADP+ (R10122, EC 1.3.1.10). Catalysed by enoyl-[acyl-carrier protein] reductase I: DJ013_17635.
10) Pimeloyl-[acyl-carrier protein] methyl ester => Pimeloyl-[acyl-carrier protein]. Reaction R09725. No gene is listed for this step.

[Siroheme biosynthesis, glutamyl-tRNA => siroheme (module M00846, partly present)]
1) L-Glutamyl-tRNA(Glu) => (S)-4-Amino-5-oxopentanoate. Reaction R04109 (DJ013_06355), as in step 2 of module M00121.
2) (S)-4-Amino-5-oxopentanoate => 5-Aminolevulinate. Reaction R02272 (hemL), as in step 3 of module M00121.
3) 5-Aminolevulinate => Porphobilinogen. Reaction R00036 (DJ013_19115), as in step 4 of module M00121.
4) Porphobilinogen => Hydroxymethylbilane. Reaction R00084 (DJ013_09145), as in step 5 of module M00121.
5) Hydroxymethylbilane => Uroporphyrinogen III. Reaction R03165 (DJ013_13025), as in step 6 of module M00121.
6) Uroporphyrinogen III => Precorrin 2. 2 S-Adenosyl-L-methionine + Uroporphyrinogen III <=> 2 S-Adenosyl-L-homocysteine + Precorrin 2 (R03194, EC 2.1.1.107). Catalysed by uroporphyrin-III C-methyltransferase: cobA (DJ013_10640), cobA (DJ013_15750).
7) Precorrin 2 => Sirohydrochlorin. Precorrin 2 + NAD+ <=> Sirohydrochlorin + NADH + H+ (R03947, EC 1.3.1.76). Catalysed by precorrin-2 dehydrogenase: DJ013_15290.
8) Sirohydrochlorin => Siroheme. Reaction R02864. No gene is listed for this step.

[De novo pyrimidine biosynthesis, glutamine (+ PRPP) => UMP (module M00051, partly present)]
1) L-Glutamine => Carbamoyl phosphate. 2 ATP + L-Glutamine + HCO3- + H2O <=> 2 ADP + Orthophosphate + L-Glutamate + Carbamoyl phosphate (R00575, EC 6.3.5.5). Catalysed by carbamoyl-phosphate synthase large subunit: DJ013_04900; carbamoyl-phosphate synthase small subunit: DJ013_10700.
2) Carbamoyl phosphate => N-Carbamoyl-L-aspartate. Carbamoyl phosphate + L-Aspartate <=> Orthophosphate + N-Carbamoyl-L-aspartate (R01397, EC 2.1.3.2). Catalysed by aspartate carbamoyltransferase catalytic subunit: DJ013_20935.
3) N-Carbamoyl-L-aspartate => (S)-Dihydroorotate. (S)-Dihydroorotate + H2O <=> N-Carbamoyl-L-aspartate (R01993, EC 3.5.2.3). Catalysed by dihydroorotase: DJ013_06045, DJ013_11040.
4) (S)-Dihydroorotate => Orotate. (S)-Dihydroorotate + Quinone <=> Orotate + Hydroquinone (R01868, EC 1.3.5.2). Catalysed by dihydroorotate dehydrogenase: DJ013_15390.
5) Orotate + 5-Phospho-alpha-D-ribose 1-diphosphate => Orotidine 5'-phosphate. Orotidine 5'-phosphate + Diphosphate <=> Orotate + 5-Phospho-alpha-D-ribose 1-diphosphate (R01870, EC 2.4.2.10). Catalysed by orotate phosphoribosyltransferase: DJ013_12740.
6) Orotidine 5'-phosphate => UMP. Orotidine 5'-phosphate <=> UMP + CO2 (R00965, EC 4.1.1.23). Catalysed by orotidine-5'-phosphate decarboxylase: pyrF (DJ013_21250).

[Menaquinone biosynthesis, chorismate (+ polyprenyl-PP) => menaquinol (module M00116, partly present)]
1) Chorismate <=> Isochorismate. Reaction R01717. No gene is listed for this step.
2) Isochorismate => 2-Succinyl-5-enolpyruvyl-6-hydroxy-3-cyclohexene-1-carboxylate. Isochorismate + 2-Oxoglutarate <=> 2-Succinyl-5-enolpyruvyl-6-hydroxy-3-cyclohexene-1-carboxylate + CO2 (R08165, EC 2.2.1.9). Catalysed by 2-succinyl-5-enolpyruvyl-6-hydroxy-3-cyclohexene-1-carboxylate synthase: menD (DJ013_01235).
3) 2-Succinyl-5-enolpyruvyl-6-hydroxy-3-cyclohexene-1-carboxylate => (1R,6R)-6-Hydroxy-2-succinylcyclohexa-2,4-diene-1-carboxylate. Reaction R08166. No gene is listed for this step.
4) (1R,6R)-6-Hydroxy-2-succinylcyclohexa-2,4-diene-1-carboxylate => 2-Succinylbenzoate. Reaction R04031. No gene is listed for this step.
5) 2-Succinylbenzoate => 2-Succinylbenzoyl-CoA. ATP + 2-Succinylbenzoate + CoA <=> AMP + Diphosphate + 2-Succinylbenzoyl-CoA (R04030, EC 6.2.1.26). Catalysed by o-succinylbenzoate---CoA ligase: DJ013_12060.
6) 2-Succinylbenzoyl-CoA => 1,4-Dihydroxy-2-naphthoyl-CoA. 2-Succinylbenzoyl-CoA <=> 1,4-Dihydroxy-2-naphthoyl-CoA + H2O (R07263, EC 4.1.3.36). Catalysed by naphthoate synthase: DJ013_16620.
7) 1,4-Dihydroxy-2-naphthoyl-CoA => 1,4-Dihydroxy-2-naphthoate. 1,4-Dihydroxy-2-naphthoyl-CoA + H2O <=> 1,4-Dihydroxy-2-naphthoate + CoA (R07262, EC 3.1.2.28). Catalysed by 1,4-dihydroxy-2-naphthoyl-CoA hydrolase: DJ013_12685.
8) 1,4-Dihydroxy-2-naphthoate + all-trans-Polyprenyl diphosphate => Demethylmenaquinol. all-trans-Polyprenyl diphosphate + 1,4-Dihydroxy-2-naphthoate <=> Demethylmenaquinol + Diphosphate + CO2 (R10757, EC 2.5.1.74). Catalysed by 1,4-dihydroxy-2-naphthoate polyprenyltransferase: DJ013_18890.
9) Demethylmenaquinol => Menaquinol. Demethylmenaquinol + S-Adenosyl-L-methionine <=> Menaquinol + S-Adenosyl-L-homocysteine (R09736, EC 2.1.1.163). Catalysed by demethylmenaquinone methyltransferase / 2-methoxy-6-polyprenyl-1,4-benzoquinol methylase: DJ013_15395.

[Pantothenate biosynthesis, valine/L-aspartate => pantothenate (module M00119, partly present)]
1) L-Valine <=> 3-Methyl-2-oxobutanoic acid. L-Valine + 2-Oxoglutarate <=> 3-Methyl-2-oxobutanoic acid + L-Glutamate (R01214, EC 2.6.1.42). Catalysed by branched-chain amino acid aminotransferase: DJ013_06125, DJ013_18760.
2) 3-Methyl-2-oxobutanoic acid => 2-Dehydropantoate. 5,10-Methylenetetrahydrofolate + 3-Methyl-2-oxobutanoic acid + H2O <=> Tetrahydrofolate + 2-Dehydropantoate (R01226, EC 2.1.2.11). Catalysed by 3-methyl-2-oxobutanoate hydroxymethyltransferase: panB (DJ013_17820).
3) 2-Dehydropantoate => (R)-Pantoate. Reaction R02472. No gene is listed for this step.
4) New starting compound: L-Aspartate => beta-Alanine. L-Aspartate <=> beta-Alanine + CO2 (R00489, EC 4.1.1.11). Catalysed by aspartate 1-decarboxylase: DJ013_13840; tyrosine decarboxylase / aspartate 1-decarboxylase: DJ013_03305.
5) (R)-Pantoate + beta-Alanine => Pantothenate. ATP + (R)-Pantoate + beta-Alanine <=> AMP + Diphosphate + Pantothenate (R02473, EC 6.3.2.1). Catalysed by pantoate--beta-alanine ligase: DJ013_13450.

[Molybdenum cofactor biosynthesis, GTP => molybdenum cofactor (module M00880, partly present)]
1) GTP => (8S)-3',8-Cyclo-7,8-dihydroguanosine 5'-triphosphate. GTP + S-Adenosyl-L-methionine + Reduced acceptor <=> (8S)-3',8-Cyclo-7,8-dihydroguanosine 5'-triphosphate + 5'-Deoxyadenosine + L-Methionine + Acceptor (R09394, EC 4.1.99.22). Catalysed by GTP 3',8-cyclase: moaA (DJ013_15720).
2) (8S)-3',8-Cyclo-7,8-dihydroguanosine 5'-triphosphate => Precursor Z. (8S)-3',8-Cyclo-7,8-dihydroguanosine 5'-triphosphate + H2O <=> Precursor Z + Diphosphate (R11372, EC 4.6.1.17). Catalysed by cyclic pyranopterin monophosphate synthase: moaC (DJ013_16670).
3) Precursor Z => Molybdopterin. Precursor Z + 2 Thiocarboxy-[sulfur-carrier protein] <=> Molybdopterin + 2 Sulfur-carrier protein (R09395, EC 2.8.1.12). Catalysed by molybdopterin synthase catalytic subunit: DJ013_16680.
4) Molybdopterin => Adenylated molybdopterin. Reaction R09726. No gene is listed for this step.
5) Adenylated molybdopterin => Molybdoenzyme molybdenum cofactor. Adenylated molybdopterin + Molybdate <=> Molybdoenzyme molybdenum cofactor + AMP + H2O (R09735, EC 2.10.1.1). Catalysed by molybdopterin molybdotransferase: DJ013_16695.

[C1-unit interconversion, prokaryotes (module M00140, partly present)]
1) Tetrahydrofolate => 5,10-Methylenetetrahydrofolate. 5,10-Methylenetetrahydrofolate + Glycine + H2O <=> Tetrahydrofolate + L-Serine (R00945, EC 2.1.2.1). Catalysed by glycine hydroxymethyltransferase: glyA (DJ013_07415).
2) 5,10-Methylenetetrahydrofolate <=> 5,10-Methenyltetrahydrofolate. 5,10-Methylenetetrahydrofolate + NADP+ <=> 5,10-Methenyltetrahydrofolate + NADPH (R01220, EC 1.5.1.5). Catalysed by methylenetetrahydrofolate dehydrogenase (NADP+) / methenyltetrahydrofolate cyclohydrolase: DJ013_00145.
3) 5,10-Methenyltetrahydrofolate <=> 10-Formyltetrahydrofolate. 5,10-Methenyltetrahydrofolate + H2O <=> 10-Formyltetrahydrofolate + H+ (R01655, EC 3.5.4.9). Catalysed by methylenetetrahydrofolate dehydrogenase (NADP+) / methenyltetrahydrofolate cyclohydrolase: DJ013_00145.
4) 10-Formyltetrahydrofolate => Tetrahydrofolate. Reaction R00943. No gene is listed for this step.

[Further reactions]
* 4-Amino-5-hydroxymethyl-2-methylpyrimidine diphosphate + 2-(2-Carboxy-4-methylthiazol-5-yl)ethyl phosphate => Thiamin monophosphate. 4-Amino-5-hydroxymethyl-2-methylpyrimidine diphosphate + 2-(2-Carboxy-4-methylthiazol-5-yl)ethyl phosphate <=> Thiamin monophosphate + Diphosphate + CO2 (R10712, EC 2.5.1.3). Catalysed by thiamine-phosphate pyrophosphorylase: DJ013_04345.
* Thiamin monophosphate => Thiamin diphosphate. ATP + Thiamin monophosphate <=> ADP + Thiamin diphosphate (R00617, EC 2.7.4.16). Catalysed by thiamine-monophosphate kinase: thiL (DJ013_05260).
* 2-Methoxy-6-all-trans-polyprenyl-1,4-benzoquinol => 5-Methoxy-2-methyl-3-(all-trans-polyprenyl)benzene-1,4-diol. S-Adenosyl-L-methionine + 2-Methoxy-6-all-trans-polyprenyl-1,4-benzoquinol <=> S-Adenosyl-L-homocysteine + 5-Methoxy-2-methyl-3-(all-trans-polyprenyl)benzene-1,4-diol (R09737, EC 2.1.1.201). Catalysed by demethylmenaquinone methyltransferase / 2-methoxy-6-polyprenyl-1,4-benzoquinol methylase: DJ013_15395.
* Cob(II)yrinate a,c diamide => Adenosyl cobyrinate a,c diamide. 2 ATP + 2 Cob(II)yrinate a,c diamide + [Reduced NADPH---hemoprotein reductase] <=> 2 Triphosphate + 2 Adenosyl cobyrinate a,c diamide + [Oxidized NADPH---hemoprotein reductase] (R12184, EC 2.5.1.17). Catalysed by cob(I)alamin adenosyltransferase: DJ013_17810.
* Coproporphyrin III => Fe-coproporphyrin III. Fe-coproporphyrin III + 2 H+ <=> Coproporphyrin III + Fe2+ (R11329, EC 4.99.1.9). Catalysed by protoporphyrin/coproporphyrin ferrochelatase: DJ013_06615.
* 3-Hydroxy-L-kynurenine => 3-Hydroxyanthranilate. 3-Hydroxy-L-kynurenine + H2O <=> 3-Hydroxyanthranilate + L-Alanine (R02668, EC 3.7.1.3). Catalysed by kynureninase: kynU (DJ013_11440).
* Glycine => Iminoglycine. Glycine + Oxygen <=> Iminoglycine + Hydrogen peroxide (R07463, EC 1.4.3.19). Catalysed by glycine oxidase: DJ013_08200.
* D-Fructose 6-phosphate => D-Mannose 6-phosphate. D-Mannose 6-phosphate <=> D-Fructose 6-phosphate (R00772, EC 5.3.1.8). Catalysed by mannose-6-phosphate isomerase: DJ013_14610.
* UDP-glucose => UDP-glucuronate. UDP-glucose + H2O + 2 NAD+ <=> UDP-glucuronate + 2 NADH + 2 H+ (R00286, EC 1.1.1.22). Catalysed by UDPglucose 6-dehydrogenase: DJ013_04505, DJ013_07585.
* D-Glucuronate => L-Gulonate. L-Gulonate + NADP+ <=> D-Glucuronate + NADPH + H+ (R01481, EC 1.1.1.2). Catalysed by alcohol dehydrogenase (NADP+): DJ013_09010.
* L-Gulonate => L-Gulono-1,4-lactone. L-Gulono-1,4-lactone + H2O <=> L-Gulonate (R02933, EC 3.1.1.17). Catalysed by gluconolactonase: DJ013_07690, DJ013_15300.
* 2-Oxo-3-hydroxy-4-phosphobutanoate <=> O-Phospho-4-hydroxy-L-threonine. O-Phospho-4-hydroxy-L-threonine + 2-Oxoglutarate <=> 2-Oxo-3-hydroxy-4-phosphobutanoate + L-Glutamate (R05085, EC 2.6.1.52). Catalysed by phosphoserine aminotransferase: DJ013_07425.
* 3-Amino-2-oxopropyl phosphate => Pyridoxine phosphate. 3-Amino-2-oxopropyl phosphate + 1-Deoxy-D-xylulose 5-phosphate <=> Pyridoxine phosphate + Orthophosphate + 2 H2O (R05838, EC 2.6.99.2). Catalysed by pyridoxine 5-phosphate synthase: DJ013_13870.
* Pyridoxine phosphate => Pyridoxal phosphate. Pyridoxine phosphate + Oxygen <=> Hydrogen peroxide + Pyridoxal phosphate (R00278, EC 1.4.3.5). Catalysed by pyridoxamine 5'-phosphate oxidase: pdxH (DJ013_08535).
* Thiamin monophosphate => Thiamine. Thiamin monophosphate + H2O <=> Thiamine + Orthophosphate (R02135, EC 3.1.3.1). Catalysed by alkaline phosphatase: DJ013_13885, DJ013_13890.
* Thiamine => Thiamin diphosphate. ATP + Thiamine <=> AMP + Thiamin diphosphate (R00619, EC 2.7.6.2). Catalysed by thiamine pyrophosphokinase: DJ013_15250.
* L-Tyrosine => Tyramine. L-Tyrosine <=> Tyramine + CO2 (R00736, EC 4.1.1.25). Catalysed by tyrosine decarboxylase / aspartate 1-decarboxylase: DJ013_03305.
* Phosphoenolpyruvate => (2R)-O-Phospho-3-sulfolactate. (2R)-O-Phospho-3-sulfolactate <=> Sulfite + Phosphoenolpyruvate (R07476, EC 4.4.1.19). Catalysed by phosphosulfolactate synthase: DJ013_06600.
* (2R)-O-Phospho-3-sulfolactate => (2R)-3-Sulfolactate. (2R)-O-Phospho-3-sulfolactate + H2O <=> (2R)-3-Sulfolactate + Orthophosphate (R05789, EC 3.1.3.71). Catalysed by 2-phosphosulfolactate phosphatase: DJ013_16465.
* 3-Aminopropanal => beta-Alanine. 3-Aminopropanal + NAD+ + H2O <=> beta-Alanine + NADH + H+ (R00904, EC 1.2.1.3). Catalysed by aldehyde dehydrogenase (NAD+): DJ013_14920.
* Chorismate => 4-Amino-4-deoxychorismate. Chorismate + L-Glutamine <=> 4-Amino-4-deoxychorismate + L-Glutamate (R01716, EC 2.6.1.85). Catalysed by para-aminobenzoate synthetase component I: DJ013_21300.
* 4-Amino-4-deoxychorismate => 4-Aminobenzoate. 4-Amino-4-deoxychorismate <=> 4-Aminobenzoate + Pyruvate (R05553, EC 4.1.3.38). Catalysed by 4-amino-4-deoxychorismate lyase: DJ013_21295.
* Phylloquinone => Phylloquinol. Phylloquinone + NADH + H+ <=> Phylloquinol + NAD+ (R03816, EC 1.6.5.2). Catalysed by NAD(P)H dehydrogenase (quinone): DJ013_12550; NAD(P)H dehydrogenase (quinone): DJ013_04655.
* Heme => Heme O. Heme + H2O + trans,trans-Farnesyl diphosphate <=> Heme O + Diphosphate (R07411, EC 2.5.1.141). Catalysed by heme o synthase: cyoE (DJ013_18585).
* Heme O => Heme A. Heme O + H2O + 2 Acceptor <=> Heme A + 2 Reduced acceptor (R07412, EC 1.17.99.9). Catalysed by heme a synthase: DJ013_18580.
* GTP => 7,8-Dihydroneopterin 3'-triphosphate. GTP + H2O <=> 7,8-Dihydroneopterin 3'-triphosphate + Formate (R00424, EC 3.5.4.16). Catalysed by GTP cyclohydrolase IA: DJ013_01670.
* 7,8-Dihydroneopterin 3'-triphosphate => 6-Pyruvoyltetrahydropterin. 7,8-Dihydroneopterin 3'-triphosphate <=> 6-Pyruvoyltetrahydropterin + Triphosphate (R04286, EC 4.2.3.12). Catalysed by 6-pyruvoyltetrahydropterin/6-carboxytetrahydropterin synthase: DJ013_01675, DJ013_07895.
* 4-Methyl-5-(2-phosphooxyethyl)thiazole + 4-Amino-5-hydroxymethyl-2-methylpyrimidine diphosphate => Thiamin monophosphate. 4-Amino-5-hydroxymethyl-2-methylpyrimidine diphosphate + 4-Methyl-5-(2-phosphooxyethyl)thiazole <=> Diphosphate + Thiamin monophosphate (R03223, EC 2.5.1.3). Catalysed by thiamine-phosphate pyrophosphorylase: DJ013_04345.
* Menaquinone => Menaquinol. Menaquinone + H+ + NADH <=> Menaquinol + NAD+ (R02964, EC 1.6.5.2). Catalysed by NAD(P)H dehydrogenase (quinone): DJ013_12550; NAD(P)H dehydrogenase (quinone): DJ013_04655.
* NAD+ => NADP+. ATP + NAD+ <=> ADP + NADP+ (R00104, EC 2.7.1.23). Catalysed by NAD+ kinase: DJ013_12460.
* Dihydrofolate <=> Folate. Dihydrofolate + NAD+ <=> Folate + NADH + H+ (R02235, EC 1.5.1.3). Catalysed by dihydrofolate reductase: DJ013_21975.
* Folate => Tetrahydrofolate. Tetrahydrofolate + 2 NAD+ <=> Folate + 2 NADH + 2 H+ (R00937, EC 1.5.1.3). Catalysed by dihydrofolate reductase: DJ013_21975.
* Tetrahydrofolate <=> THF-L-glutamate. ATP + Tetrahydrofolate + L-Glutamate <=> ADP + Orthophosphate + THF-L-glutamate (R00942, EC 6.3.2.17). Catalysed by dihydrofolate synthase / folylpolyglutamate synthase: DJ013_01185.
* Folate => Tetrahydrofolate. Tetrahydrofolate + 2 NADP+ <=> Folate + 2 NADPH + 2 H+ (R00940, EC 1.5.1.3). Catalysed by dihydrofolate reductase: DJ013_21975.
* Dihydrofolate <=> Folate. Dihydrofolate + NADP+ <=> Folate + NADPH + H+ (R02236, EC 1.5.1.3). Catalysed by dihydrofolate reductase: DJ013_21975.
* UDP-glucuronate <=> UDP-D-galacturonate (R01385, EC 5.1.3.6). Catalysed by UDP-glucuronate 4-epimerase: DJ013_07120, DJ013_07640, DJ013_17390.
* Enzyme N6-(dihydrolipoyl)lysine <=> Enzyme N6-(lipoyl)lysine. Enzyme N6-(dihydrolipoyl)lysine + NAD+ <=> Enzyme N6-(lipoyl)lysine + NADH + H+ (R07618, EC 1.8.1.4). Catalysed by dihydrolipoyl dehydrogenase: lpdA (DJ013_08160), lpdA (DJ013_16530).
* L-Methionine => S-Adenosyl-L-methionine. Orthophosphate + Diphosphate + S-Adenosyl-L-methionine <=> ATP + L-Methionine + H2O (R00177, EC 2.5.1.6). Catalysed by S-adenosylmethionine synthetase: DJ013_06500.
* Cob(I)alamin => Cobamide coenzyme. ATP + Cob(I)alamin <=> Triphosphate + Cobamide coenzyme (R01492, EC 2.5.1.17). Catalysed by cob(I)alamin adenosyltransferase: DJ013_17810.
* L-Cysteine => [Enzyme]-S-sulfanylcysteine. [Enzyme]-cysteine + L-Cysteine <=> [Enzyme]-S-sulfanylcysteine + L-Alanine (R07460, EC 2.8.1.7). Catalysed by cysteine desulfurase: DJ013_06255, DJ013_15725.
* 7,8-Dihydrobiopterin => Tetrahydrobiopterin. Tetrahydrobiopterin + NADP+ <=> 7,8-Dihydrobiopterin + NADPH + H+ (R11765, EC 1.5.1.3). Catalysed by dihydrofolate reductase: DJ013_21975.
* THF-polyglutamate <=> THF-polyglutamate. ATP + THF-polyglutamate(n) + L-Glutamate <=> ADP + Orthophosphate + THF-polyglutamate(n+1) (R04241, EC 6.3.2.17). Catalysed by dihydrofolate synthase / folylpolyglutamate synthase: DJ013_01185.

[Modules complete in this genome]
* Tetrahydrofolate biosynthesis, GTP => THF (M00126)
* Adenine ribonucleotide biosynthesis, IMP => ADP,ATP (M00049)
* Pyrimidine ribonucleotide biosynthesis, UMP => UDP/UTP,CDP/CTP (M00052)
* NAD biosynthesis, aspartate => quinolinate => NAD (M00115)
* Coenzyme A biosynthesis, pantothenate => CoA (M00120)
* Heme biosynthesis, plants and bacteria, glutamate => heme (M00121)
* Lipoic acid biosynthesis, plants and bacteria, octanoyl-ACP => dihydrolipoyl-E2/H (M00881)
